One subsystem of Oryza_sativa_SEED_model (dengxiao01/model_contorl), a genome-scale metabolic model of Oryza sativa: 12 reactions and 12 genes.
The model file names no subsystems; reactions are grouped by the subsystem or pathway that their identifiers have in BiGG, VMH, KEGG or MetaCyc, so a group may be only a fragment of its pathway.

- O-(S-3R-hydroxyhexadecanoylpantetheine-4'-phosphoryl)-L-serine residue <-> H2O + H+ + (2E)-Hexadecenoyl-[acp] in the stroma_0. (3R)-3-hydroxypalmitoyl-[acyl-carrier protein] hydro-lyase (hexadec-2-enoyl-[acyl-carrier protein]-forming) (EC 4.2.1.61), encoded by LOC_Os05g36000.1.
- NADH + H+ + (2E)-Hexadecenoyl-[acp] <-> NAD + Palmitoyl-ACP in the stroma_0. trans hexadecenoyl acp reductase d0 (EC 1.3.1.9), encoded by LOC_Os09g10600.1 or LOC_Os08g23810.1.
- H2O + Palmitoyl-ACP <-> Palmitate + ACP in the stroma_0. fatty-acyl-ACP hydrolase (EC 3.1.2.14), encoded by LOC_Os11g43820.1 or LOC_Os06g05130.1.
- Malonyl-acyl-carrierprotein- + Myristoyl-ACP <-> CO2 + 3-oxohexadecanoyl-acp + ACP in the stroma_0. 3-oxo-palmitoyl-[acyl-carrier protein] synthase (EC 2.3.1.41), encoded by LOC_Os04g36800.1 or LOC_Os06g09630.1.
- NADP + O-(S-3R-hydroxyhexadecanoylpantetheine-4'-phosphoryl)-L-serine residue <-> NADPH + H+ + 3-oxohexadecanoyl-acp in the stroma_0. 3-oxo-palmitoyl-[acyl-carrier protein] reductase (EC 1.1.1.100), encoded by LOC_Os04g30760.1 or LOC_Os02g30060.1 or LOC_Os12g13930.1.
- 2 H+ + Malonyl-CoA + Palmitoyl-ACP <-> CoA + CO2 + 3-Oxostearoyl-[acp] in the stroma_0. 3-oxo-stearoyl-[acyl-carrier protein] synthase (EC 2.3.1.41), encoded by (LOC_Os04g36800.1 or LOC_Os06g09630.1) or (LOC_Os03g28420.1 or LOC_Os07g42420.1).
- (R)-3-Hydroxydecanoyl-[acyl-carrier protein] <-> H2O + O-(S-2E-decenoylpantetheine-4'-phosphoryl)-L-serine residue in the stroma_0. beta hydroxydecanoyl thioester dehydrase d0 (EC 4.2.1.60), encoded by LOC_Os05g36000.1.
- NAD + Decanoyl-ACP <-> NADH + H+ + O-(S-2E-decenoylpantetheine-4'-phosphoryl)-L-serine residue in the stroma_0. trans-delta2-decenoyl-[acp]-reductase (EC 1.3.1.9), encoded by LOC_Os09g10600.1 or LOC_Os08g23810.1.
- NADPH + H+ + Acetoacetyl-ACP <-> NADP + Beta-3-hydroxybutyryl-ACPs in the stroma_0. acetoacetyl-[acyl-carrier protein] reductase (EC 1.1.1.100), encoded by LOC_Os04g30760.1 or LOC_Os02g30060.1 or LOC_Os12g13930.1.
- NADP + 3-Hydroxy-octanoyl-ACPs <-> NADPH + H+ + 3-oxooctanoyl-acp in the stroma_0. 3-oxo-octanoyl-[acyl-carrier protein] reductase (EC 1.1.1.100), encoded by LOC_Os04g30760.1 or LOC_Os02g30060.1 or LOC_Os12g13930.1.
- NADH + H+ + Crotonyl-ACPs <-> NAD + Butyryl-ACP in the stroma_0. crotonyl-[acp] reductase (EC 1.3.1.9), encoded by LOC_Os09g10600.1 or LOC_Os08g23810.1.
- NAD + Myristoyl-ACP <-> NADH + 2 H+ + (2E)-Tetradecenoyl-[acp] in the stroma_0. trans tetradec 2 enoyl acp reductase d0 (EC 1.3.1.9), encoded by LOC_Os09g10600.1 or LOC_Os08g23810.1.

Subsystem: superpathway of fatty acid biosynthesis II (plant)